CoA synthesis in Streptococcus pneumoniae PNI0006
Subsystem of AGORA2 Streptococcus pneumoniae PNI0006, a genome-scale metabolic model of Streptococcus pneumoniae PNI0006, version 2.01. It holds 9 reactions and 8 genes.

- apoprotein + CoA → acyl carrier protein + H+ + adenosine 3,5-bismonophosphate(4-) in the cytosol. acyl-carrier protein synthase (EC 2.7.8.7), encoded by PNI0006_RS11020. MetaNetX MNXR81542.
- 2-Dehydropantoate + H+ + NADPH ⇌ NADP+ + (R)-Pantoate in the cytosol. 2 dehydropantoate 2 reductase (EC 1.1.1.169), encoded by PNI0006_RS05350. MetaNetX MNXR1788.
- ATP + (R)-Pantothenate → D-4-Phosphopantothenate + ADP + H+ in the cytosol. Pantothenate Kinase (EC 2.7.1.33), encoded by 1159088.3.827_7.peg. Rhea 16376; KEGG R03018; MetaNetX MNXR103050.
- D-4-Phosphopantothenate + ATP + L-cysteine → N-((R)-4-Phosphopantothenoyl)-L-cysteine + AMP + H+ + Diphosphate in the cytosol. Phosphopantothenate-Cysteine Ligase (EC 6.3.2.-, 6.3.2.5), encoded by PNI0006_RS08920. Rhea 25159; KEGG R04230; MetaNetX MNXR103120.
- N-((R)-4-Phosphopantothenoyl)-L-cysteine + H+ → CO2 + Pantetheine 4-phosphate in the cytosol. Phosphopantothenoylcysteine Decarboxylase (EC 4.1.1.36), encoded by 1159088.3.1204.peg. Rhea 16796; KEGG R03269; MetaNetX MNXR103098.
- ATP + H+ + Pantetheine 4-phosphate → Dephospho-CoA + Diphosphate in the cytosol. Phosphopantetheine Adenylyltransferase (Ec 2.7.7.3), encoded by 1159088.3.2153_15.peg. MetaNetX MNXR4514.
- ATP + Dephospho-CoA → ADP + CoA + H+ in the cytosol. Dephospho Coenzyme A Kinase (EC 2.7.1.24), encoded by 1159088.3.966_12.peg. Rhea 18248; KEGG R00130; MetaNetX MNXR97762.
- ATP + pantetheine ⇌ ADP + H+ + Pantetheine 4-phosphate in the cytosol. ATP:Pantothenate 4-Phosphotransferase (EC 2.7.1.33), encoded by 1159088.3.827_7.peg. MetaNetX MNXR5843.
- D-4-Phosphopantothenate + CTP + L-cysteine → N-((R)-4-Phosphopantothenoyl)-L-cysteine + CMP + H+ + Diphosphate in the cytosol. (R)-4-Phosphopantothenate:L-Cysteine Ligase Ec:6.3.2.5, encoded by 1159088.3.1203.peg. MetaNetX MNXR4400.